One subsystem of AGORA2 Cutibacterium acnes HL046PA2, a genome-scale metabolic model of Cutibacterium acnes HL046PA2, version 2.01: 13 reactions and 16 genes.

1. Lysine biosynthesis AAA pathway 2/AcetylCoA to Lysine
   N2-Acetyl-L-aminoadipyl-delta-phosphate + NADPH → N2-Acetyl-L-aminoadipate semialdehyde + NADP+ + phosphate  (cytosol)
   Genes: WP_011183651.1 or HMPREF9593_RS01105
   MetaNetX MNXR22677

2. N2-(D-1-carboxylethyl)-L-lysine:NADP+ oxidoreductase (L-lysine-forming)
   H2O + Lysopine + NADP+ ⇌ H+ + L-lysine + NADPH + Pyruvate  (cytosol)
   Genes: HMPREF9593_RS01100 or WP_002517123.1

3. 4-hydroxy-tetrahydrodipicolinate synthase
   L-Aspartate 4-semialdehyde + Pyruvate ⇌ 4-hydroxy-tetrahydrodipicolinate + H2O + H+  (cytosol)
   Genes: 765095.3.1447.peg or 765095.3.754.peg

4. 4-hydroxy-tetrahydrodipicolinate reductase
   4-hydroxy-tetrahydrodipicolinate + H+ + NADH ⇌ H2O + NAD+ + 2,3,4,5-Tetrahydrodipicolinate  (cytosol)
   Genes: 765095.3.86.peg

5. 2,3,4,5-Tetrahydrodipicolinate:NAD+ oxidoreductase
   NAD+ + 2,3,4,5-Tetrahydrodipicolinate ⇌ 2,3-Dihydrodipicolinate + H+ + NADH  (cytosol)
   Genes: WP_002518511.1

6. dihydrodipicolinate reductase (NADPH), EC 1.3.1.26
   2,3-Dihydrodipicolinate + H+ + NADPH → NADP+ + 2,3,4,5-Tetrahydrodipicolinate  (cytosol)
   Genes: WP_002518511.1
   MetaNetX MNXR1556

7. tetrahydrodipicolinate succinylase, EC 2.3.1.117
   H2O + Succinyl-CoA + 2,3,4,5-Tetrahydrodipicolinate → CoA + N-Succinyl-2-L-amino-6-oxoheptanedioate  (cytosol)
   Genes: 765095.3.742.peg
   MetaNetX MNXR5036

8. succinyldiaminopimelate transaminase, EC 2.6.1.17
   2-Oxoglutarate + N-Succinyl-LL-2,6-diaminoheptanedioate ⇌ L-glutamate + N-Succinyl-2-L-amino-6-oxoheptanedioate  (cytosol)
   Genes: 765095.3.740_9.peg
   MetaNetX MNXR32377

9. N-acetyl-L,L-diaminopimelate deacetylase, EC 3.5.1.47
   H2O + N6-Acetyl-LL-2,6-diaminoheptanedioate ⇌ LL-2,6-Diaminoheptanedioate + Acetate  (cytosol)
   Genes: 765095.3.1134_17.peg
   MetaNetX MNXR6536

10. diaminopimelate epimerase, EC 5.1.1.7
   LL-2,6-Diaminoheptanedioate ⇌ meso-2,6-Diaminoheptanedioate  (cytosol)
   Genes: WP_002515604.1 or HMPREF9593_RS06015
   MetaNetX MNXR1432

11. diaminopimelate decarboxylase, EC 4.1.1.20
   meso-2,6-Diaminoheptanedioate + H+ → CO2 + L-lysine  (cytosol)
   Genes: 765095.3.700_21.peg
   MetaNetX MNXR1430

12. succinyl-diaminopimelate desuccinylase, EC 3.5.1.18
   H2O + N-Succinyl-LL-2,6-diaminoheptanedioate → LL-2,6-Diaminoheptanedioate + Succinate  (cytosol)
   Genes: 765095.3.748.peg
   MetaNetX MNXR4792

13. rxn01421
   2-oxoadipate(2-) + NAD+ + Ammonium ⇌ 2-aminomuconate(2-) + H2O + H+ + NADH  (cytosol)
   Genes: WP_002515153.1

Genes: 765095.3.86.peg, 765095.3.1447.peg, 765095.3.754.peg, WP_011183651.1, HMPREF9593_RS01105, HMPREF9593_RS01100, WP_002517123.1, 765095.3.1134_17.peg, 765095.3.700_21.peg, WP_002515604.1, HMPREF9593_RS06015, WP_002518511.1, 765095.3.748.peg, 765095.3.740_9.peg, 765095.3.742.peg, WP_002515153.1

Subsystem: Lysine metabolism